One subsystem of GCF_001718795.1 (allons42/eBiota), a genome-scale metabolic model of an organism or community that the file does not name: 6 reactions and 7 genes.
The model file names no subsystems; reactions are grouped by the subsystem or pathway that their identifiers have in BiGG, VMH, KEGG or MetaCyc, so a group may be only a fragment of its pathway.

reaction | equation | compartment | EC | gene rule | PMID
4 Hydroxyphenylpyruvateoxygen oxidoreductase | 3-(4-Hydroxyphenyl)pyruvate + O2 -> CO2 + Homogentisate | cytosol | 1.13.11.27 | WP_040143003.1 | -
Homogentisateoxygen 1 2 oxidoreductase  decyclizing | O2 + Homogentisate -> H+ + 4 Maleylacetoacetate | cytosol | 1.13.11.5 | WP_059544004.1 | -
Maleylacetoacetate isomerase | 4 Maleylacetoacetate -> 4 Fumarylacetoacetate | cytosol | 5.2.1.2 | WP_069241764.1 | -
Fumarylacetoacetase | H2O + 4 Fumarylacetoacetate -> Acetoacetate + Fumarate + H+ | cytosol | 3.7.1.2 | WP_069241005.1 | -
2-hydroxyhepta-2,4-diene-1,7-dioate isomerase | 2-Hydroxyhepta-2-4-dienedioate <-> 2-Oxohept-3-ene-1,7-dioate | cytosol | - | WP_040140746.1 or WP_069242897.1 | -
2-oxo-hept-3-ene-1,7-dioate hydratase | H2O + 2-Oxohept-3-ene-1,7-dioate -> 2,4-Dihydroxyhept-2-enedioate | cytosol | 4.2.1.- | WP_059547418.1 | -

Genes: WP_040143003.1, WP_069241005.1, WP_059544004.1, WP_040140746.1, WP_069242897.1, WP_069241764.1, WP_059547418.1

Subsystem: Tyrosine metabolism